Exchange and demand reactions in Streptobacillus moniliformis
Subsystem of 34105.52 (emmamglass/PATHGENN), a genome-scale metabolic model of Streptobacillus moniliformis. It holds 51 reactions.

Boundary reactions, extracellular, both ways: Fe2+; Deoxycytidine; L-Phenylalanine; Folate; PAN; Pyridoxol; BIOT; L-Leucine; Phosphate; L-Methionine; L-Cysteine; L-Proline; L-Valine; Trithionate; Citrate; K+; Na+; Riboflavin; Sulfate; Mg; L-Tyrosine; Cl-; L-Glutamate; Oxaloacetate; Citrulline; Mn2+; L-Threonine; Thiamin; Ca2+; L-Alanine; Nitrate; Deoxyadenosine; L-Histidine; Co2+; L-Tryptophan; Thyminose; Nicotinamide; H2O; H+; Nitrite; Ubiquinol-8; L-Arginine; L-Asparagine; L-Aspartate; L-Glutamine; Glycine; L-Isoleucine; L-Lysine; L-Serine; D-Glucose.

Boundary reactions, cytosol, leaves the system: Biomass.